Lactobacillus salivarius strain KLA001 (Tjmoutinho/Lactobacillus): Taurine and hypotaurine metabolism
Organism: Ligilactobacillus salivarius
3 reactions and 6 genes.
The model file names no subsystems; reactions are grouped by the subsystem or pathway that their identifiers have in BiGG, VMH, KEGG or MetaCyc, so a group may be only a fragment of its pathway.

1. ATP:acetate phosphotransferase (rxn00225_c), EC 2.7.2.1, 2.7.2.15
   ATP + Acetate <=> ADP + Acetylphosphate  (cytosol)
   Genes: 1624__SBML_DOTfSBML_DOT__peg_._1533 or 1624__SBML_DOTfSBML_DOT__peg_._830

2. acetyl-CoA:phosphate acetyltransferase (rxn00173_c), EC 2.3.1.8
   Phosphate + Acetyl-CoA <=> CoA + Acetylphosphate  (cytosol)
   Genes: 1624__SBML_DOTfSBML_DOT__peg_._257

3. L-arginine:taurine amidinotransferase (rxn14301_c), EC 2.1.4.1
   L-Arginine + Taurine <=> Ornithine + Taurocyamine  (cytosol)
   Genes: 1624__SBML_DOTfSBML_DOT__peg_._1493 or 1624__SBML_DOTfSBML_DOT__peg_._1494 or 1624__SBML_DOTfSBML_DOT__peg_._1777

Genes: 1624__SBML_DOTfSBML_DOT__peg_._1533, 1624__SBML_DOTfSBML_DOT__peg_._830, 1624__SBML_DOTfSBML_DOT__peg_._1493, 1624__SBML_DOTfSBML_DOT__peg_._1494, 1624__SBML_DOTfSBML_DOT__peg_._1777, 1624__SBML_DOTfSBML_DOT__peg_._257